Path2Models BMID000000141161: Nitrogen metabolism
Organism: Ehrlichia chaffeensis (strain Arkansas)
5 reactions and 4 genes.
The model assigns no subsystems; reactions are grouped by the KEGG pathway of their KEGG reaction, so a group may be only a fragment of its pathway. Arrows are two-way because the pipeline did not curate directions.

- H(+) + L-glutamine zwitterion + ADP + phosphate ⇌ NH4(+) + ATP + L-glutamate in the intracellular. L-Glutamate:ammonia ligase (ADP-forming) (EC 6.3.1.2), encoded by ECH_0089 or ECH_0983. KEGG R00253.
- H2O + NAD(+) + L-glutamate ⇌ H(+) + NADH(2-) + NH4(+) + 2-oxoglutarate in the intracellular. L-glutamate:NAD+ oxidoreductase (deaminating) (EC 1.4.1.2, 1.4.1.3, 1.4.1.4), encoded by ECH_0771 or ECH_0732. KEGG R00243.
- H(+) + NADH(2-) + 2-oxoglutarate + L-glutamine zwitterion ⇌ NAD(+) + 2 L-glutamate in the intracellular. L-glutamate:NAD+ oxidoreductase (transaminating) (EC 1.4.1.14), encoded by ECH_0732 or ECH_0771. KEGG R00093.
- H(+) + 2-oxoglutarate + L-glutamine zwitterion + NADPH ⇌ NADP(+) + 2 L-glutamate in the intracellular. L-Glutamate:NADP+ oxidoreductase (transaminating) (EC 1.4.1.13), encoded by ECH_0732 or ECH_0771. KEGG R00114.
- H2O + NADP(+) + L-glutamate ⇌ H(+) + NH4(+) + 2-oxoglutarate + NADPH in the intracellular. L-Glutamate:NADP+ oxidoreductase (deaminating) (EC 1.4.1.13, 1.4.1.2, 1.4.1.3, 1.4.1.4), encoded by ECH_0732 or ECH_0771. KEGG R00248.